Arginine and proline metabolism in Shewanella oneidensis
Subsystem of Shewanella oneidensis MR-1 (ModelSEED/ProjectNotebooks), a genome-scale metabolic model of Shewanella oneidensis. It holds 26 reactions and 20 genes.
The model file names no subsystems; reactions are grouped by the subsystem or pathway that their identifiers have in BiGG, VMH, KEGG or MetaCyc, so a group may be only a fragment of its pathway.

1. rxn05126, EC 1.2.1.-
   NAD + gamma-glutamyl-gamma-butyraldehyde + H2O <=> 2 H+ + NADH + gamma-Glutamyl-GABA  (cytosol)
   Genes: peg_3189

2. gamma-glutamyl-gamma aminobutyric acid dehydrogenase (rxn05127), EC 1.2.1.-
   gamma-glutamyl-gamma-butyraldehyde + NADP + H2O <=> NADPH + 2 H+ + gamma-Glutamyl-GABA  (cytosol)
   Genes: peg_3189

3. L-Proline:NADP+ 5-oxidoreductase (rxn00931), EC 1.5.1.2
   L-Proline + NADP <=> 1-Pyrroline-5-carboxylate + NADPH + H+  (cytosol)
   Genes: peg_3059

4. L-Proline:NAD+ 5-oxidoreductase (rxn00929), EC 1.5.1.2
   L-Proline + NAD <=> 1-Pyrroline-5-carboxylate + H+ + NADH  (cytosol)
   Genes: peg_3059

5. Proline dehydrogenase (rxn09188), EC 1.5.99.8
   L-Proline + FAD <=> 1-Pyrroline-5-carboxylate + FADH2  (cytosol)
   Genes: peg_3429

6. L-Proline,2-oxoglutarate:oxygen oxidoreductase (4-hydroxylating) (rxn00932), EC 1.14.11.2, 1.14.11.57
   L-Proline + O2 + 2-Oxoglutarate => trans-4-Hydroxy-L-proline + CO2 + Succinate  (cytosol)
   Genes: peg_4051

7. N-succinyl-L-glutamate amidohydrolase (rxn00291), EC 3.5.1.96
   N-Succinyl-L-glutamate + H2O <=> L-Glutamate + Succinate  (cytosol)
   Genes: peg_2117

8. N2-Acetyl-L-ornithine:L-glutamate N-acetyltransferase (rxn01636), EC 2.3.1.35
   N-Acetylornithine + L-Glutamate <=> N-Acetyl-L-glutamate + Ornithine  (cytosol)
   Genes: GAP

9. Carbamoyl-phosphate:L-ornithine carbamoyltransferase (rxn01019), EC 2.1.3.3
   Carbamoylphosphate + Ornithine => Phosphate + Citrulline + 2 H+  (cytosol)
   Genes: peg_260

10. L-Ornithine carboxy-lyase (rxn00470), EC 4.1.1.17
   H+ + Ornithine => CO2 + Putrescine  (cytosol)
   Genes: peg_295

11. ATP:N-acetyl-L-glutamate 5-phosphotransferase (rxn01917), EC 2.7.2.8
   N-Acetyl-L-glutamate + H+ + ATP <=> ADP + n-acetylglutamyl-phosphate  (cytosol)
   Genes: peg_259

12. N-Acetyl-L-glutamate-5-semialdehyde:NADP+ 5-oxidoreductase (rxn02465), EC 1.2.1.38
   NADPH + n-acetylglutamyl-phosphate => NADP + Phosphate + 2-Acetamido-5-oxopentanoate  (cytosol)
   Genes: peg_258

13. N2-Acetyl-L-ornithine:2-oxoglutarate aminotransferase (rxn01637), EC 2.6.1.11
   N-Acetylornithine + 2-Oxoglutarate <=> L-Glutamate + 2-Acetamido-5-oxopentanoate  (cytosol)
   Genes: peg_578

14. N2-succinyl-L-ornithine:2-oxoglutarate 5-aminotransferase (rxn02944), EC 2.6.1.13, 2.6.1.81
   2-Oxoglutarate + N2-Succinyl-L-ornithine <=> L-Glutamate + N-Succinyl-L-glutamate 5-semialdehyde  (cytosol)
   Genes: peg_578

15. ATP:L-glutamate 5-phosphotransferase (rxn00179), EC 2.7.2.11
   L-Glutamate + H+ + ATP <=> ADP + L-Glutamyl 5-phosphate  (cytosol)
   Genes: peg_1040

16. L-Glutamate-5-semialdehyde:NADP+ 5-oxidoreductase (phosphorylationg) (rxn02373), EC 1.2.1.41
   NADPH + L-Glutamyl 5-phosphate => L-Glutamate5-semialdehyde + NADP + Phosphate  (cytosol)
   Genes: peg_1041

17. L-glutamate 5-semialdehyde dehydratase (spontaneous) (rxn02374)
   L-Glutamate5-semialdehyde => 1-Pyrroline-5-carboxylate + H+ + H2O  (cytosol)
   Genes: none (spontaneous)

18. L-Glutamate 5-semialdehyde:NAD+ oxidoreductase (rxn00183), EC 1.2.1.88, 1.5.1.12
   NAD + L-Glutamate5-semialdehyde + H2O <=> L-Glutamate + 2 H+ + NADH  (cytosol)
   Genes: peg_3429

19. Acetyl-CoA:L-glutamate N-acetyltransferase (rxn00192), EC 2.3.1.1
   L-Glutamate + Acetyl-CoA => N-Acetyl-L-glutamate + CoA + H+  (cytosol)
   Genes: peg_3847

20. N-succinyl-L-glutamate 5-semialdehyde:NAD+ oxidoreductase (rxn03422), EC 1.2.1.-, 1.2.1.71
   NAD + H2O + N-Succinyl-L-glutamate 5-semialdehyde <=> N-Succinyl-L-glutamate + 2 H+ + NADH  (cytosol)
   Genes: peg_580

21. trans-4-Hydroxy-L-proline:NAD+ oxidoreductase (rxn02359), EC 1.5.-.-
   trans-4-Hydroxy-L-proline + FAD <=> 3-Hydroxy-L-1-pyrroline-5-carboxylate + FADH2  (cytosol)
   Genes: peg_3429

22. 4-aminobutanal:NAD+ 1-oxidoreductase (rxn01851), EC 1.2.1.-, 1.2.1.19, 1.2.1.3
   NAD + 4-Aminobutanal + H2O <=> GABA + 2 H+ + NADH  (cytosol)
   Genes: peg_4068 or peg_3350

23. 4-Aminobutyraldehyde:NAD+ oxidoreductase (rxn01459), EC 1.2.1.3
   NADP + 4-Aminobutanal + H2O <=> GABA + NADPH + 2 H+  (cytosol)
   Genes: peg_4068 or peg_3350

24. succinyl-CoA:L-arginine N2-succinyltransferase (rxn00601), EC 2.3.1.109
   Succinyl-CoA + L-Arginine => N2-Succinyl-L-arginine + CoA + H+  (cytosol)
   Genes: peg_579

25. N2-succinyl-L-arginine iminohydrolase (decarboxylating) (rxn02927), EC 2.6.1.69, 3.5.3.23
   N2-Succinyl-L-arginine + 2 H+ + 2 H2O => CO2 + N2-Succinyl-L-ornithine + 2 NH3  (cytosol)
   Genes: peg_2459

26. L-Arginine carboxy-lyase (rxn00405), EC 4.1.1.19
   L-Arginine + H+ => CO2 + Agmatine  (cytosol)
   Genes: peg_1707